Cysteine Metabolism in an organism or community that the file does not name
Subsystem of iECED1_1282 (pascalaldo/bigg_models_data), a genome-scale metabolic model of an organism or community that the file does not name. It holds 14 reactions and 25 genes.

1. alanyl aminopeptidase (cys-gly) (AMPTASECG), EC 3.4.11.1, 3.4.11.2, 3.4.11.23
   H2O + Cys-Gly → L-Cysteine + Glycine  (cytosol)
   Genes: ECED1_0271 or ECED1_0962 or ECED1_5113 or ECED1_2954

2. Cysteine Desulfhydrase (CYSDS), EC 4.4.1.1, 4.4.1.28, 4.4.1.8
   L-Cysteine + H2O → Hydrogen sulfide + Ammonium + Pyruvate  (cytosol)
   Genes: ECED1_4399 or ECED1_3658

3. cysteine synthase (CYSS), EC 2.5.1.47, 2.5.1.65
   Hydrogen sulfide + O-Acetyl-L-serine → H+ + L-Cysteine + Acetate  (cytosol)
   Genes: ECED1_2858 or ECED1_2864

4. D-cysteine desulfhydrase (CYSDDS), EC 4.4.1.15
   D-Cysteine + H2O → Ammonium + Hydrogen sulfide + Pyruvate  (cytosol)
   Genes: ECED1_2184

5. L-cysteine sulfinic acid desulfurase (CYSSADS), EC 4.1.1.12, 4.4.1.1
   2 H+ + 3-Sulfino-L-alanine → sulfur dioxide + L-Alanine  (cytosol)
   Genes: ECED1_3264

6. 3-mercaptopyruvate sulfurtransferase (MCPST), EC 2.8.1.2
   Hydrogen cyanide + Mercaptopyruvate → H+ + Thiocyanate + Pyruvate  (cytosol)
   Genes: ECED1_2952

7. Sulfate adenyltransferase (SADT2), EC 2.7.7.4
   ATP + Sulfate + GTP + H2O → Diphosphate + GDP + Adenosine 5'-phosphosulfate + Phosphate  (cytosol)
   Genes: ECED1_3207 and ECED1_3208

8. adenylyl-sulfate kinase (ADSK), EC 2.7.1.25
   ATP + Adenosine 5'-phosphosulfate → H+ + 3'-Phosphoadenylyl sulfate + ADP  (cytosol)
   Genes: ECED1_3206

9. phosphoadenylyl-sulfate reductase (thioredoxin) (PAPSR), EC 1.8.4.8
   Reduced thioredoxin + 3'-Phosphoadenylyl sulfate → 2 H+ + Adenosine 3',5'-bisphosphate + Sulfite + Oxidized thioredoxin  (cytosol)
   Genes: (ECED1_3211 and ECED1_3014) or (ECED1_3211 and ECED1_4466)

10. 3',5'-bisphosphate nucleotidase (BPNT), EC 3.1.3.7, 3.1.3.97
   Adenosine 3',5'-bisphosphate + H2O → AMP + Phosphate  (cytosol)
   Genes: ECED1_5073

11. sulfite reductase (NADPH2) (SULRi)
   5 H+ + Sulfite + 3 NADPH → Hydrogen sulfide + 3 NADP+ + 3 H2O  (cytosol)
   Genes: ECED1_3212 and ECED1_3213

12. phosphoadenylyl-sulfate reductase (glutaredoxin) (PAPSR2), EC 1.8.4.8
   glutaredoxin (reduced) + 3'-Phosphoadenylyl sulfate → 2 H+ + Sulfite + Adenosine 3',5'-bisphosphate + glutaredoxin (oxidized)  (cytosol)
   Genes: (ECED1_3211 and ECED1_0813) or (ECED1_3211 and ECED1_1208) or (ECED1_3211 and ECED1_1853) or (ECED1_3211 and ECED1_4296)

13. serine O-acetyltransferase (SERAT), EC 2.3.1.30
   L-Serine + Acetyl-CoA ⇌ CoA + O-Acetyl-L-serine  (cytosol)
   Genes: ECED1_4293

14. S-sulfo-L-cysteine sulfite lyase (SCYSSL)
   S-Sulfo-L-cysteine + 2 Reduced glutathione → H+ + L-Cysteine + Oxidized glutathione + Sulfite  (cytosol)

Genes: ECED1_3206, ECED1_0271, ECED1_0962, ECED1_5113, ECED1_2954, ECED1_5073, ECED1_2184, ECED1_4399, ECED1_3658, ECED1_2858, ECED1_2864, ECED1_3264, ECED1_2952, ECED1_3211, ECED1_3014, ECED1_4466, ECED1_0813, ECED1_1208, ECED1_1853, ECED1_4296, ECED1_3207, ECED1_3208, ECED1_4293, ECED1_3212, ECED1_3213